superpathway of fermentation (Chlamydomonas reinhardtii) in an organism or community that the file does not name
Subsystem of Generated by homology with MetaCyc database (JunGeng/Microbiota-D3), a genome-scale metabolic model of an organism or community that the file does not name. It holds 4 reactions and 3 genes.

- ethanol + NAD+ ⇌ acetaldehyde + NADH + H+ in the system. alcohol dehydrogenase;ethanol dehydrogenase;NAD-dependent alcohol dehydrogenase;ethanol:NAD+ oxidoreductase (EC 1.1.1.1), encoded by WP_003532475.1.
- acetaldehyde + CoA + NAD+ ⇌ acetyl-CoA + NADH + H+ in the system. acetaldehyde dehydrogenase (acylating);acetaldehyde dehydrogenase (acetylating);acylating aldehyde dehydrogenase (EC 1.2.1.10), encoded by WP_003532475.1.
- acetyl-CoA + phosphate ⇌ acetyl phosphate + CoA in the system. phosphate acetyltransferase;phosphotransacetylase (EC 2.3.1.8), encoded by WP_003528322.1.
- acetate + ATP ⇌ acetyl phosphate + ADP in the system. acetate kinase (EC 2.7.2.1), encoded by WP_003533153.1.

Genes: WP_003532475.1, WP_003533153.1, WP_003528322.1